One subsystem of Hyphomicrobium-nitrativorans (paromita98/RECONSTRUCTION-OF-GENOME-SCALE-METABOLIC-MODEL), a genome-scale metabolic model of Hyphomicrobium nitrativorans: 6 reactions and 4 genes.

- UDP-N-acetylglucosamine + HMA => UDP-3-O-(beta-hydroxymyristoyl)-N-acetylglucosamine + ACP in the cytosol. (R)-3-Hydroxytetradecanoly-[acyl-carrier-protein]:UDP-N-acetyl-glucosamine 3-O-(3-hydroxytetradecanoyl)transferase (EC 2.3.1.129), encoded by NC_022997_1_2860336_2861109. KEGG R04567; MetaNetX MNXR105028.
- H2O + UDP-3-O-(beta-hydroxymyristoyl)-N-acetylglucosamine <=> Acetate + UDP-3-O-(beta-hydroxymyristoyl)-D-glucosamine in the cytosol. UDP-3-O-[(3R)-3-hydroxymyristoyl]-N-acetylglucosamine amidohydrolase (EC 3.5.1.108), encoded by NC_022997_1_3403543_3402665. KEGG R04587; MetaNetX MNXR105110.
- UDP-3-O-(beta-hydroxymyristoyl)-D-glucosamine + HMA => H+ + UDP-2,3-bis(3-hydroxytetradecanoyl)glucosamine + ACP in the cytosol. (3R)-3-hydroxymyristoyl-[acyl-carrier protein]:UDP-3-O-[(3R)-3-hydroxymyristoyl]-alpha-D-glucosamine N-acetyltransferase (EC 2.3.1.191), encoded by NC_022997_1_2858709_2859725. KEGG R04550; MetaNetX MNXR105007.
- H2O + UDP-2,3-bis(3-hydroxytetradecanoyl)glucosamine => 2 H+ + UMP + Lipid X in the cytosol. UDP-2,3-bis[(3R)-3-hydroxymyristoyl]-alpha-D-glucosamine 2,3-bis[(3R)-3-hydroxymyristoyl]-beta-D-glucosaminyl 1-phosphate phosphohydrolase (EC 3.6.1.54), no gene assigned. KEGG R04549; MetaNetX MNXR105170.
- UDP-2,3-bis(3-hydroxytetradecanoyl)glucosamine + Lipid X <=> UDP + Lipid A disaccharide in the cytosol. UDP-2,3-bis(3-hydroxytetradecanoyl)glucosamine:2,3-bis-(3-hydroxytetradecanoyl)-alpha-D-glucosaminyl-1-phosphate 2,3-bis(3-hydroxytetradecanoyl)-glucosaminyltransferase (EC 2.4.1.182), encoded by NC_022997_1_2338944_2337874. KEGG R04606; MetaNetX MNXR101119.
- ATP + Lipid A disaccharide => H+ + ADP + Lipid IV(A) in the cytosol. ATP:2,3,2',3'-tetrakis(3-hydroxytetradecanoyl)-D-glucosaminyl-beta-D-1,6-glucosaminyl-alpha-phosphate 4-O'-phosphotransferase (EC 2.7.1.130), no gene assigned. KEGG R04657; MetaNetX MNXR104762.

Genes: NC_022997_1_3403543_3402665, NC_022997_1_2338944_2337874, NC_022997_1_2858709_2859725, NC_022997_1_2860336_2861109

Subsystem: lipid IVA biosynthesis